2014_05_23_models_and_deads (marichards/methanococcus), a genome-scale metabolic model of an organism or community that the file does not name: subsystems with one or two reactions
The model file names no subsystems; reactions are grouped by the subsystem or pathway that their identifiers have in BiGG, VMH, KEGG or MetaCyc, so a group may be only a fragment of its pathway.

Lysine degradation
1. L-Lysine 2,3-aminomutase, EC 5.4.3.2
   L-Lysine <=> L-beta-Lysine  (cytosol)
   Genes: mmp0861

superpathway of chorismate metabolism
1. GTP 7,8-8,9-dihydrolase, EC 3.5.4.16
   H2O + GTP => H + Formate + 7_8-Dihydroneopterin_3'-triphosphate  (cytosol)
   Genes: mmp0034
2. 1,4-dihydroxy-2-naphthoate octaprenyltransferase, EC 2.5.1.74
   H + Farnesylfarnesylgeraniol + 1-4-Dihydroxy-2-naphthoate => CO2 + PPi + 2-Demethylmenaquinol_8  (cytosol)

D-Alanine metabolism
1. L-Alanine racemase, EC 5.1.1.1
   L-Alanine <=> D-Alanine  (cytosol)
   Genes: mmp1512
2. D-AlanineD-Alanine ligase (ADP-forming), EC 6.3.2.4
   ATP + 2 D-Alanine => H + Phosphate + ADP + Ala-Ala  (cytosol)

Vitamin B6 metabolism
1. rxn05144
   L-Glutamine + Glyceraldehyde3-phosphate + D-Ribulose5-phosphate => 2 H + 3 H2O + Phosphate + L-Glutamate + Pyridoxal_phosphate  (cytosol)
   Genes: mmp103 or mmp1656

Glycerolipid metabolism
1. Glycerol:NAD+ oxidoreductase, EC 1.1.1.-, 1.1.1.1, 1.1.1.21
   NAD + Glycerol <=> H + NADH + D-Glyceraldehyde  (cytosol)
   Genes: mmp0802
2. ATP:glycerol 3-phosphotransferase, EC 2.7.1.30
   ATP + Glycerol => ADP + Glycerol-3-phosphate  (cytosol)

Butanoate metabolism
1. Acetoacetate:CoA ligase (AMP-forming), EC 6.2.1.16
   H + CoA + ATP + Acetoacetate => PPi + AMP + Acetoacetyl-CoA  (cytosol)
   Genes: mmp0566

Glyoxylate and dicarboxylate metabolism
1. Formate:NAD+ oxidoreductase, EC 1.17.1.9, 1.2.1.2
   Formate + NAD => CO2 + NADH  (cytosol)
   Genes: mmp0138 or mmp0139 or mmp1297 or mmp1298
2. R-Tartrate hydro-lyase, EC 4.2.1.32
   Tartrate => H2O + Oxaloacetate  (cytosol)
   Genes: mmp01548 or mmp0130

Pyruvate metabolism
1. ATP:pyruvate,water phosphotransferase, EC 2.7.9.2
   H2O + ATP + Pyruvate => H + Phosphate + Phosphoenolpyruvate + AMP  (cytosol)
   Genes: mmp1094
2. Acetyl-CoA:formate C-acetyltransferase, EC 2.3.1.54
   CoA + Pyruvate => Acetyl-CoA + Formate  (cytosol)
   Genes: mmp0580

Carbon fixation in photosynthetic organisms
1. D-Fructose 6-phosphate:D-glyceraldehyde-3-phosphate glycolaldehyde, EC 2.2.1.1
   D-fructose-6-phosphate + Glyceraldehyde3-phosphate <=> D-Xylulose5-phosphate + D-Erythrose4-phosphate  (cytosol)
   Genes: mmp1113 or mmp1115

long-chain fatty acid activation
1. fatty-acid--CoA ligase (octadecanoate), EC 6.2.1.3
   H + CoA + ATP + Octadecanoate (n-C18:0) => PPi + AMP + Stearyl CoA n C180CoA C39H66N7O17P3S  (cytosol)
   Genes: mmp0566
2. fatty-acid--CoA ligase (tetradecanoate), EC 6.2.1.3
   H + CoA + ATP + Myristic_acid => PPi + AMP + Myristoyl-CoA  (cytosol)
   Genes: mmp0566

Pentose and glucuronate interconversions
1. UTP:alpha-D-glucose-1-phosphate uridylyltransferase, EC 2.7.7.9
   UTP + Glucose-1-phosphate <=> PPi + UDP-glucose  (cytosol)
   Genes: mmp1091
2. UDPglucose:NAD+ oxidoreductase, EC 1.1.1.22
   H2O + 2 NAD + UDP-glucose <=> 3 H + 2 NADH + UDPglucuronate  (cytosol)
   Genes: mmp0706

superpathway of purine nucleotides de novo biosynthesis II
1. glycinamide ribonucleotide transformylase, EC 2.1.2.-
   Formate + ATP + GAR => H + Phosphate + ADP + N-Formyl-GAR  (cytosol)
   Genes: mmp0123

superpathway of histidine, purine, and pyrimidine biosynthesis
1. dihydoorotic acid dehydrogenase (quinone8), EC 1.3.3.1, 1.3.5.2
   Ubiquinone-8 + S-Dihydroorotate => Ubiquinol-8 + Orotate  (cytosol)
   Genes: mmp0439 and mmp0919

Fatty acid biosynthesis
1. Palmitate:CoA ligase (AMP-forming), EC 6.2.1.3
   H + CoA + ATP + Palmitate => PPi + AMP + Palmitoyl-CoA  (cytosol)
   Genes: mmp0566
2. beta-ketoacyl-ACP synthase (2), EC 2.3.1.180
   CO2 + CoA + Acetoacetyl-ACP => H + Acetyl-CoA + Malonyl-acyl-carrierprotein-  (cytosol)
   Genes: mmp1211

Synthesis and degradation of ketone bodies
1. (S)-3-Hydroxy-3-methylglutaryl-CoA acetoacetyl-CoA-lyase, EC 2.3.3.10, 4.1.3.5
   Acetyl-CoA + H2O + Acetoacetyl-CoA => H + CoA + HMG-CoA  (cytosol)
   Genes: mmp1211

Galactose metabolism
1. UDPglucose 4-epimerase, EC 5.1.3.2
   UDP-glucose <=> UDP-galactose  (cytosol)
   Genes: mmp1090

Phenylalanine metabolism
1. L-Phenylalanine:2-oxoglutarate aminotransferase, EC 2.6.1.1, 2.6.1.5, 2.6.1.57
   2-Oxoglutarate + L-Phenylalanine <=> L-Glutamate + Phenylpyruvate  (cytosol)
   Genes: mmp1072 or (mmp1216 and mmp1527)
2. acetaldehyde:NAD+ oxidoreductase (CoA-acetylating), EC 1.2.1.10
   CoA + NAD + Acetaldehyde <=> H + Acetyl-CoA + NADH  (cytosol)
   Genes: mmp1423

Polyketide sugar unit biosynthesis
1. dTDP-4-amino-4,6-dideoxy-D-glucose:2-oxoglutarate aminotransferase, EC 2.6.1.33
   2-Oxoglutarate + dTDP-4-amino-4_6-dideoxy-D-glucose <=> L-Glutamate + dTDP-4-oxo-6-deoxy-D-glucose  (cytosol)
   Genes: mmp0351

aerobic respiration I (cytochrome c)
1. succinate dehydrogenase (irreversible), EC 1.3.5.1, 1.3.99.1
   Succinate + Ubiquinone-8 <=> Fumarate + Ubiquinol-8  (cytosol)
   Genes: (mmp1277 and mmp1067) or mmp1277

enterobacterial common antigen biosynthesis
1. UDP-N-acetylglucosamine:undecaprenylphosphate N-acetylglucosamine -1-phosphate transferase, EC 2.7.8.33
   UDP-N-acetylglucosamine + Undecaprenylphosphate <=> UMP + Undecaprenyl_diphospho_N-acetyl-glucosamine  (cytosol)
   Genes: mmp1423

rubber biosynthesis
1. Farnesyl diphosphate:Isopentenyl diphosphate farnesyl transferase, EC 2.5.1.-
   Isopentenyldiphosphate + Farnesyldiphosphate => PPi + trans_trans_cis-Geranylgeranyl_diphosphate  (cytosol)
   Genes: mmp1345

Carbon fixation pathways in prokaryotes
1. Succinate:(acceptor) oxidoreductase, EC 1.3.99.1
   Fumarate + FADH2 => Succinate + FAD  (cytosol)
   Genes: mmp1277 and mmp1067

(aminomethyl)phosphonate degradation
1. Pyrophosphate phosphohydrolase, EC 3.6.1.1
   H2O + PPi => 2 H + 2 Phosphate  (cytosol)
   Genes: mmp0219

aminopropanol phosphate biosynthesis II
1. L-2-amino-3-oxobutanoate decarboxylation (spontaneous)
   CO2 + Aminoacetone <=> H + L-2-Amino-acetoacetate  (cytosol)

Sulfur metabolism
1. hydrogen-sulfide:NADP+ oxidoreductase, EC 1.8.1.2, 1.8.2.2
   4 H + Sulfite + 3 NADPH => 3 H2O + 3 NADP + H2S  (cytosol)
   Genes: mmp0078

heptadecane biosynthesis
1. acyl-[acyl-carrier-protein] synthetase  (n-C18:0), EC 6.2.1.20
   H + ATP + Octadecanoate (n-C18:0) + ACP => PPi + AMP + Octadecanoyl-ACP  (cytosol)

L-lysine biosynthesis I
1. L-Aspartate-4-semialdehyde hydro-lyase (adding pyruvate and, EC 4.2.1.52
   L-Aspartate4-semialdehyde + Pyruvate => H + 2 H2O + Dihydrodipicolinate  (cytosol)
   Genes: mmp0576

L-isoleucine degradation I
1. (S)-3-methyl-2-oxopentanoate:NAD+ 2-oxidoreductase, EC 1.2.1.-, 1.2.1.25
   CoA + NAD + 3MOP => CO2 + NADH + 2-Methylbutyryl-CoA  (cytosol)
   Genes: mmp1259

L-leucine degradation I
1. 4-Methyl-2-oxopentanoate:NAD+ oxidoreductase, EC 1.2.1.25
   CoA + NAD + 4MOP => CO2 + NADH + Isovaleryl-CoA  (cytosol)

Lipid A-core biosynthesis (E. coli K-12)
1. heptosyltransferase I (LPS core synthesis), EC 2.4.-.-
   ADP-L-glycero-D-manno-heptose + kdo2-lipid_a => ADP + heptosyl-kdo2-lipidA  (cytosol)
2. heptosyltransferase II (LPS core synthesis), EC 2.-.-.-
   ADP-L-glycero-D-manno-heptose + heptosyl-kdo2-lipidA => ADP + heptosyl-heptosyl-kdo2-lipidA  (cytosol)

Taurine and hypotaurine metabolism
1. Taurine, 2-oxoglutarate:O2 oxidoreductase (sulfite-forming), EC 1.14.11.17
   2-Oxoglutarate + O2 + Taurine => CO2 + Sulfite + Succinate + Aminoacetaldehyde  (cytosol)
2. ATP:acetate phosphotransferase, EC 2.7.2.1, 2.7.2.15
   ADP + Acetylphosphate => H + Acetate + ATP  (cytosol)

Glycerophospholipid metabolism
1. sn-Glycerol-3-phosphate:NAD+ 2-oxidoreductase, EC 1.1.1.8, 1.1.1.94
   H + NADH + Glycerone-phosphate => NAD + Glycerol-3-phosphate  (cytosol)

superpathway of (Kdo)2-lipid A biosynthesis
1. D-Arabinose-5-phosphate ketol-isomerase, EC 5.3.1.13
   D-Ribulose5-phosphate => D-Arabinose5-phosphate  (cytosol)
   Genes: mmp1016

beta-Alanine metabolism
1. L-Aspartate 1-carboxy-lyase, EC 4.1.1.11, 4.1.1.15
   H + L-Aspartate => CO2 + beta-Alanine  (cytosol)
2. (R)-Pantoate:beta-alanine ligase (AMP-forming), EC 6.3.2.1
   ATP + Pantoate + beta-Alanine => PPi + AMP + PAN  (cytosol)
   Genes: mmp0087

ophiobolin F biosynthesis
1. GGTT, EC 2.5.1.81
   Isopentenyldiphosphate + Geranylgeranyl_diphosphate => PPi + pendp  (cytosol)
   Genes: mmp0045

Fatty Acid Degradation
1. Acetyl-CoA:acetyl-CoA C-acetyltransferase, EC 2.3.1.9
   2 Acetyl-CoA => CoA + Acetoacetyl-CoA  (cytosol)
   Genes: mmp1212

Exchange
1. GramNegativeBiomass auto biomass
   0.246697 L-Arginine + 0.00309647 CoA + 0.127801 L-Methionine + 35.5403 H2O + 0.427934 L-Alanine + 0.211073 L-Threonine + 0.00309647 NADP + 0.00309647 Mg + 0.00309647 Menaquinone_8 + 0.00309647 NAD + 0.00309647 Riboflavin + 40.1102 ATP + 0.200831 L-Aspartate + 0.50987 Glycine + 0.285438 L-Lysine + 0.179456 L-Serine + 0.00309647 Siroheme + 0.00309647 Fe2 + 0.0841036 CTP + 0.135407 GTP + 0.00309647 Putrescine + 0.00309647 Spermidine + 0.219088 L-Glutamate + 0.219088 L-Glutamine + 0.0214393 dATP + 0.0761465 L-Cysteine + 0.0214393 TTP + 0.375389 L-Leucine + 0.00309647 K + 0.00309647 S-Adenosyl-L-methionine + Protein_biosynthesis + 0.0908319 UTP + 0.120677 L-Tyrosine + DNA_replication + 0.00309647 Co2 + 0.200831 L-Asparagine + 0.00309647 FAD + 0.00309647 Ubiquinone-8 + 0.0250106 Bactoprenyl_diphosphate + 0.0472019 L-Tryptophan + 0.0106076 dCTP + 0.00309647 Pyridoxal_phosphate + 0.184355 L-Proline + 0.00309647 TPP + RNA_transcription + 0.241799 L-Isoleucine + 0.154519 L-Phenylalanine + 0.0106076 dGTP + 0.0792636 L-Histidine + 0.00309647 Cl- + 0.352233 L-Valine + 0.00309647 Sulfate + 0.00309647 2-Demethylmenaquinone_8 + 0.00309647 fe3 + 0.00309647 Mn2 + 0.0250106 Peptidoglycan_polymer_n_subunits + 0.010648 Isoheptadecanoylcardiolipin_B._subtilis + 0.010648 Stearoylcardiolipin_B._subtilis + 0.00309647 Cu2 + 0.010648 Diisoheptadecanoylphosphatidylethanolamine + 0.010648 Diisoheptadecanoylphosphatidylglycerol + 0.00309647 GSH + 0.010648 Dianteisoheptadecanoylphosphatidylethanolamine + 0.00309647 Ca2 + 0.010648 Dianteisoheptadecanoylphosphatidylglycerol + 0.00309647 5-Methyltetrahydrofolate + 0.00309647 Tetrahydrofolate + 0.0250106 core_oligosaccharide_lipid_A + 0.010648 Phosphatidylglycerol_dioctadecanoyl + 0.00309647 Calomide + 0.010648 Anteisoheptadecanoylcardiolipin_B._subtilis + 0.00309647 ACP + 0.010648 phosphatidylethanolamine_dioctadecanoyl + 0.00309647 10-Formyltetrahydrofolate + 0.00309647 Heme + 0.00309647 Zn2 => 40 H + 39.9969 Phosphate + 40 ADP + 0.484612 PPi + 0.00309647 Dimethylbenzimidazole + 0.00309647 apo-ACP + Biomass + 0.0250106 Peptidoglycan_polymer_n-1_subunits + 0.00309647 Cobinamide  (cytosol)

ATP biosynthesis
1. ATP synthase (four protons for one ATP) (periplasm), EC 3.6.3.14, 7.1.2.2
   Phosphate [cytosol] + ADP [cytosol] + 4 H [extracellular space] => 3 H [cytosol] + H2O [cytosol] + ATP [cytosol]
   Genes: mmp1038 or mmp1039

glycolysis V (Pyrococcus)
1. ADP:D-glucose 6-phosphotransferase, EC 2.7.1.147
   ADP + (2R,3S,4R,5R)-2,3,4,5,6-pentahydroxyhexanal <=> D-glucose-6-phosphate + AMP  (cytosol)
   Genes: mmp1296

pyruvate fermentation to acetate and lactate I
1. Pyruvate oxidoreductase (NAD), EC 1.2.1.-, 1.2.1.M10, 1.2.4.1
   CO2 + Acetyl-CoA + NADH <=> CoA + NAD + Pyruvate  (cytosol)

coenzyme M biosynthesis I
1. sulfomethyl thiazolidine synthase
   L-Cysteine + sulfoacetaldehyde <=> H2O + 2-(sulfomethyl)thiazolidine-4-carboxylate  (cytosol)
2. coenzyme M synthase
   H2O + sulfoethylcysteine <=> NH3 + CoM + Pyruvate  (cytosol)

mixed acid fermentation
1. Formate-hydrogen lyase
   H + Formate => CO2 + H2  (cytosol)
   Genes: mmp1298

superpathway of branched chain amino acid biosynthesis
1. ketol-acid reductoisomerase (2-Acetolactate), EC 1.1.1.86
   H + NADPH + 2-Aceto-2-hydroxybutanoate <=> NADP + 2_3-Dihydroxy-3-methylvalerate  (cytosol)
   Genes: mmp0654